Organism: Homo sapiens
Category: Metabolic

## Summary
A triglyceride (TG, triacylglycerol, TAG, or triacylglyceride) is an ester derived from glycerol and three fatty acids. Triglycerides are the main constituents of body fat in humans and other animals, as well as vegetable fat. They are also present in the blood to enable the bidirectional transference of adipose fat and blood glucose from the liver, and are a major component of human skin oils (Wikipedia). Dihydroxyacetone phosphate (or glycerone phosphate) from glycolysis is used by the cytosolic enzyme glycerol-3-phosphate dehydrogenase [NAD(+)] to synthesize sn-glycerol 3-phosphate. Second, the mitochondrial outer membrane enzyme glycerol-3-phosphate acyltransferase esterifies an acyl-group to the sn-1 position of sn-glycerol 3-phosphate to form 1-acyl-sn-glycerol 3-phosphate (lysophosphatidic acid or LPA). The next three steps are localized to the endoplasmic reticulum membrane. The enzyme 1-acyl-sn-glycerol-3-phosphate acyltransferase converts LPA into phosphatidic acid (1,2-diacyl-sn-glycerol 3-phosphate) by esterifying an acyl-group to the sn-2 position of the glycerol backbone. Next, magnesium-dependent phosphatidate phosphatase catalyzes the conversion of phosphatidic acid into diacylglycerol. Last, the enzyme diacylglycerol O-acyltransferase synthesizes triacylglycerol from diacylglycerol and a fatty acyl-CoA.

## References
PMID 18238778, PMID 21873652, PMID 16214399

Pathway: Triacylglyceride (TG) Pathway (PW175917)